Pathway: Biosynthesis of cofactors - Haemophilus influenzae KR494 (serotype f)
KEGG pathway hik01240
Organism: Haemophilus influenzae KR494 (serotype f) (Prokaryotes > Bacteria > other Gammaproteobacteria > Haemophilus)
Projected from a reference pathway through KEGG orthologs, so not all of it need apply to this organism.
Class: Pathway map

Pimeloyl-ACP biosynthesis, BioC-BioH pathway, malonyl-ACP => pimeloyl-ACP (module M00572, complete in this genome):
1) Malonyl-[acyl-carrier protein] => Malonyl-[acp] methyl ester. S-Adenosyl-L-methionine + Malonyl-[acyl-carrier protein] <=> S-Adenosyl-L-homocysteine + Malonyl-[acp] methyl ester (R09543, EC 2.1.1.197). Catalysed by malonyl-CoA O-methyltransferase: bioC (HifGL_001044).
2) Malonyl-[acp] methyl ester => 3-Ketoglutaryl-[acp] methyl ester. Malonyl-[acp] methyl ester + Malonyl-[acyl-carrier protein] <=> 3-Ketoglutaryl-[acp] methyl ester + CO2 + Acyl-carrier protein (R10115, EC 2.3.1.41). Catalysed by 3-oxoacyl-[acyl-carrier-protein] synthase I: fabB (HifGL_001061).
3) 3-Ketoglutaryl-[acp] methyl ester => 3-Hydroxyglutaryl-[acp] methyl ester. 3-Ketoglutaryl-[acp] methyl ester + NADPH + H+ <=> 3-Hydroxyglutaryl-[acp] methyl ester + NADP+ (R10116, EC 1.1.1.100). Catalysed by 3-oxoacyl-[acyl-carrier protein] reductase: fabG (HifGL_000818).
4) 3-Hydroxyglutaryl-[acp] methyl ester => Enoylglutaryl-[acp] methyl ester. 3-Hydroxyglutaryl-[acp] methyl ester <=> Enoylglutaryl-[acp] methyl ester + H2O (R10117, EC 4.2.1.59). Catalysed by 3-hydroxyacyl-[acyl-carrier-protein] dehydratase: fabZ (HifGL_000725).
5) Enoylglutaryl-[acp] methyl ester => Glutaryl-[acp] methyl ester. Enoylglutaryl-[acp] methyl ester + NADPH + H+ <=> Glutaryl-[acp] methyl ester + NADP+ (R10118, EC 1.3.1.10). Catalysed by enoyl-[acyl-carrier protein] reductase I: fabI (HifGL_001409).
6) Glutaryl-[acp] methyl ester => 3-Ketopimeloyl-[acp] methyl ester. Glutaryl-[acp] methyl ester + Malonyl-[acyl-carrier protein] <=> 3-Ketopimeloyl-[acp] methyl ester + CO2 + Acyl-carrier protein (R10119, EC 2.3.1.41). Catalysed by 3-oxoacyl-[acyl-carrier-protein] synthase I: fabB.
7) 3-Ketopimeloyl-[acp] methyl ester => 3-Hydroxypimeloyl-[acp] methyl ester. 3-Ketopimeloyl-[acp] methyl ester + NADPH + H+ <=> 3-Hydroxypimeloyl-[acp] methyl ester + NADP+ (R10120, EC 1.1.1.100). Catalysed by 3-oxoacyl-[acyl-carrier protein] reductase: fabG.
8) 3-Hydroxypimeloyl-[acp] methyl ester => Enoylpimeloyl-[acp] methyl ester. 3-Hydroxypimeloyl-[acp] methyl ester <=> Enoylpimeloyl-[acp] methyl ester + H2O (R10121, EC 4.2.1.59). Catalysed by 3-hydroxyacyl-[acyl-carrier-protein] dehydratase: fabZ.
9) Enoylpimeloyl-[acp] methyl ester => Pimeloyl-[acyl-carrier protein] methyl ester. Enoylpimeloyl-[acp] methyl ester + NADPH + H+ <=> Pimeloyl-[acyl-carrier protein] methyl ester + NADP+ (R10122, EC 1.3.1.10). Catalysed by enoyl-[acyl-carrier protein] reductase I: fabI.
10) Pimeloyl-[acyl-carrier protein] methyl ester => Pimeloyl-[acyl-carrier protein]. Pimeloyl-[acyl-carrier protein] methyl ester + H2O <=> Pimeloyl-[acyl-carrier protein] + Methanol (R09725, EC 3.1.1.85). Catalysed by pimeloyl-[acyl-carrier protein] methyl ester esterase: HifGL_001043.

Tetrahydrofolate biosynthesis, GTP => THF (module M00126, complete in this genome):
1) GTP => Formamidopyrimidine nucleoside triphosphate. GTP + H2O <=> Formamidopyrimidine nucleoside triphosphate (R00428, EC 3.5.4.16). Catalysed by GTP cyclohydrolase IA: folE (HifGL_001202).
2) Formamidopyrimidine nucleoside triphosphate => 2,5-Diaminopyrimidine nucleoside triphosphate. Formamidopyrimidine nucleoside triphosphate + H2O <=> 2,5-Diaminopyrimidine nucleoside triphosphate + Formate (R05046, EC 3.5.4.16). Catalysed by GTP cyclohydrolase IA: folE.
3) 2,5-Diaminopyrimidine nucleoside triphosphate <=> 2,5-Diamino-6-(5'-triphosphoryl-3',4'-trihydroxy-2'-oxopentyl)-amino-4-oxopyrimidine (R05048, EC 3.5.4.16). Catalysed by GTP cyclohydrolase IA: folE.
4) 2,5-Diamino-6-(5'-triphosphoryl-3',4'-trihydroxy-2'-oxopentyl)-amino-4-oxopyrimidine => 7,8-Dihydroneopterin 3'-triphosphate. 7,8-Dihydroneopterin 3'-triphosphate + H2O <=> 2,5-Diamino-6-(5'-triphosphoryl-3',4'-trihydroxy-2'-oxopentyl)-amino-4-oxopyrimidine (R04639, EC 3.5.4.16). Catalysed by GTP cyclohydrolase IA: folE.
5) 7,8-Dihydroneopterin 3'-triphosphate => Dihydroneopterin phosphate. 7,8-Dihydroneopterin 3'-triphosphate + H2O <=> Dihydroneopterin phosphate + Diphosphate (R04638, EC 3.6.1.67). Catalysed by dihydroneopterin triphosphate diphosphatase: nudB (HifGL_001755).
6) Dihydroneopterin phosphate => 7,8-Dihydroneopterin. Reaction R04621. No gene is listed for this step.
7) 7,8-Dihydroneopterin => 6-(Hydroxymethyl)-7,8-dihydropterin. 7,8-Dihydroneopterin <=> Glycolaldehyde + 6-(Hydroxymethyl)-7,8-dihydropterin (R03504, EC 4.1.2.25). Catalysed by 7,8-dihydroneopterin aldolase/epimerase/oxygenase: folB (HifGL_000007).
8) 6-(Hydroxymethyl)-7,8-dihydropterin => 6-Hydroxymethyl-7,8-dihydropterin diphosphate. ATP + 6-(Hydroxymethyl)-7,8-dihydropterin <=> AMP + 6-Hydroxymethyl-7,8-dihydropterin diphosphate (R03503, EC 2.7.6.3). Catalysed by 2-amino-4-hydroxy-6-hydroxymethyldihydropteridine diphosphokinase: folK (HifGL_001564).
9) From the product of step 7: 6-(Hydroxymethyl)-7,8-dihydropterin => Dihydropteroate. 6-(Hydroxymethyl)-7,8-dihydropterin + 4-Aminobenzoate <=> Dihydropteroate + H2O (R03066, EC 2.5.1.15). Catalysed by dihydropteroate synthase: folP (HifGL_001168).
10) From the product of step 8: 6-Hydroxymethyl-7,8-dihydropterin diphosphate => Dihydropteroate. 6-Hydroxymethyl-7,8-dihydropterin diphosphate + 4-Aminobenzoate <=> Diphosphate + Dihydropteroate (R03067, EC 2.5.1.15). Catalysed by dihydropteroate synthase: folP.
11) Dihydropteroate => Dihydrofolate. ATP + Dihydropteroate + L-Glutamate <=> ADP + Orthophosphate + Dihydrofolate (R02237, EC 6.3.2.12, 6.3.2.17). Catalysed by dihydrofolate synthase / folylpolyglutamate synthase: folC (HifGL_000965).
12) Dihydrofolate <=> Tetrahydrofolate. Tetrahydrofolate + NAD+ <=> Dihydrofolate + NADH + H+ (R00936, EC 1.5.1.3). Catalysed by dihydrofolate reductase: folA (HifGL_000527). Alternatively: Tetrahydrofolate + NADP+ <=> Dihydrofolate + NADPH + H+ (R00939, EC 1.5.1.3). Catalysed by dihydrofolate reductase: folA.

Pyrimidine ribonucleotide biosynthesis, UMP => UDP/UTP,CDP/CTP (module M00052, complete in this genome):
1) UMP <=> UDP. ATP + UMP <=> ADP + UDP (R00158, EC 2.7.4.22). Catalysed by uridylate kinase: pyrH (HifGL_000727).
2) UDP <=> UTP. ATP + UDP <=> ADP + UTP (R00156, EC 2.7.4.6). Catalysed by nucleoside-diphosphate kinase: ndk (HifGL_000076).
3) UTP => CTP. ATP + UTP + Ammonia <=> ADP + Orthophosphate + CTP (R00571, EC 6.3.4.2). Catalysed by CTP synthase: pyrG (HifGL_000739). Alternatively: ATP + UTP + L-Glutamine + H2O <=> ADP + Orthophosphate + CTP + L-Glutamate (R00573, EC 6.3.4.2). Catalysed by CTP synthase: pyrG.
4) CTP <=> CDP. ATP + CDP <=> ADP + CTP (R00570, EC 2.7.4.6). Catalysed by nucleoside-diphosphate kinase: ndk.

Coenzyme A biosynthesis, pantothenate => CoA (module M00120, complete in this genome):
1) Pantothenate => D-4'-Phosphopantothenate. ATP + Pantothenate <=> ADP + D-4'-Phosphopantothenate (R03018, EC 2.7.1.33). Catalysed by type I pantothenate kinase: coaA (HifGL_000221).
2) D-4'-Phosphopantothenate => (R)-4'-Phosphopantothenoyl-L-cysteine. CTP + D-4'-Phosphopantothenate + L-Cysteine <=> CMP + Diphosphate + (R)-4'-Phosphopantothenoyl-L-cysteine (R04231, EC 6.3.2.5). Catalysed by phosphopantothenoylcysteine decarboxylase / phosphopantothenate---cysteine ligase: coaBC (HifGL_000579).
3) (R)-4'-Phosphopantothenoyl-L-cysteine => Pantetheine 4'-phosphate. (R)-4'-Phosphopantothenoyl-L-cysteine <=> Pantetheine 4'-phosphate + CO2 (R03269, EC 4.1.1.36). Catalysed by phosphopantothenoylcysteine decarboxylase / phosphopantothenate---cysteine ligase: coaBC.
4) Pantetheine 4'-phosphate => Dephospho-CoA. ATP + Pantetheine 4'-phosphate <=> Diphosphate + Dephospho-CoA (R03035, EC 2.7.7.3). Catalysed by pantetheine-phosphate adenylyltransferase: coaD (HifGL_000279).
5) Dephospho-CoA => CoA. ATP + Dephospho-CoA <=> ADP + CoA (R00130, EC 2.7.1.24). Catalysed by dephospho-CoA kinase: coaE (HifGL_000090).

Biotin biosynthesis, pimeloyl-ACP/CoA => biotin (module M00123, complete in this genome):
1) Pimeloyl-[acyl-carrier protein] => 8-Amino-7-oxononanoate. Pimeloyl-[acyl-carrier protein] + L-Alanine <=> 8-Amino-7-oxononanoate + Acyl-carrier protein + CO2 (R10124, EC 2.3.1.47). Catalysed by 8-amino-7-oxononanoate synthase: bioF (HifGL_001042).
2) New starting compound: Pimeloyl-CoA => 8-Amino-7-oxononanoate. Pimeloyl-CoA + L-Alanine <=> 8-Amino-7-oxononanoate + CoA + CO2 (R03210, EC 2.3.1.47). Catalysed by 8-amino-7-oxononanoate synthase: bioF.
3) 8-Amino-7-oxononanoate => 7,8-Diaminononanoate. S-Adenosyl-L-methionine + 8-Amino-7-oxononanoate <=> S-Adenosyl-4-methylthio-2-oxobutanoate + 7,8-Diaminononanoate (R03231, EC 2.6.1.62). Catalysed by adenosylmethionine---8-amino-7-oxononanoate aminotransferase: bioA (HifGL_001041).
4) 7,8-Diaminononanoate => Dethiobiotin. ATP + 7,8-Diaminononanoate + CO2 <=> ADP + Orthophosphate + Dethiobiotin (R03182, EC 6.3.3.3). Catalysed by dethiobiotin synthetase: bioD2 (HifGL_001045), bioD1 (HifGL_001200).
5) Dethiobiotin => Biotin. Dethiobiotin + Sulfur donor + 2 S-Adenosyl-L-methionine + 2 e- + 2 H+ <=> Biotin + 2 L-Methionine + 2 5'-Deoxyadenosine (R01078, EC 2.8.1.6). Catalysed by biotin synthase: bioB (HifGL_000641).

Molybdenum cofactor biosynthesis, GTP => molybdenum cofactor (module M00880, complete in this genome):
1) GTP => (8S)-3',8-Cyclo-7,8-dihydroguanosine 5'-triphosphate. GTP + S-Adenosyl-L-methionine + Reduced acceptor <=> (8S)-3',8-Cyclo-7,8-dihydroguanosine 5'-triphosphate + 5'-Deoxyadenosine + L-Methionine + Acceptor (R09394, EC 4.1.99.22). Catalysed by GTP 3',8-cyclase: moaA (HifGL_001341).
2) (8S)-3',8-Cyclo-7,8-dihydroguanosine 5'-triphosphate => Precursor Z. (8S)-3',8-Cyclo-7,8-dihydroguanosine 5'-triphosphate + H2O <=> Precursor Z + Diphosphate (R11372, EC 4.6.1.17). Catalysed by cyclic pyranopterin monophosphate synthase: moaC (HifGL_001340).
3) Precursor Z => Molybdopterin. Precursor Z + 2 Thiocarboxy-[sulfur-carrier protein] <=> Molybdopterin + 2 Sulfur-carrier protein (R09395, EC 2.8.1.12). Catalysed by molybdopterin synthase catalytic subunit: moaE (HifGL_001338).
4) Molybdopterin => Adenylated molybdopterin. ATP + Molybdopterin <=> Diphosphate + Adenylated molybdopterin (R09726, EC 2.7.7.75). Catalysed by molybdopterin adenylyltransferase: mog (HifGL_000109).
5) Adenylated molybdopterin => Molybdoenzyme molybdenum cofactor. Adenylated molybdopterin + Molybdate <=> Molybdoenzyme molybdenum cofactor + AMP + H2O (R09735, EC 2.10.1.1). Catalysed by molybdopterin molybdotransferase: moeA (HifGL_001203).

Adenine ribonucleotide biosynthesis, IMP => ADP,ATP (module M00049, complete in this genome):
1) IMP => N6-(1,2-Dicarboxyethyl)-AMP. GTP + IMP + L-Aspartate <=> GDP + Orthophosphate + N6-(1,2-Dicarboxyethyl)-AMP (R01135, EC 6.3.4.4). Catalysed by adenylosuccinate synthase: purA (HifGL_001304).
2) N6-(1,2-Dicarboxyethyl)-AMP => AMP. N6-(1,2-Dicarboxyethyl)-AMP <=> Fumarate + AMP (R01083, EC 4.3.2.2). Catalysed by adenylosuccinate lyase: purB (HifGL_000264).
3) AMP => ADP. ATP + AMP <=> 2 ADP (R00127, EC 2.7.4.3). Catalysed by adenylate kinase: adk (HifGL_000096).
4) ADP => ATP. ATP + NDP <=> ADP + Nucleoside triphosphate (R00331, EC 2.7.4.6). Catalysed by nucleoside-diphosphate kinase: ndk.

Lipoic acid biosynthesis, plants and bacteria, octanoyl-ACP => dihydrolipoyl-E2/H (module M00881, complete in this genome):
1) Octanoyl-[acp] => [Lipoyl-carrier protein E2]-N6-octanoyl-L-lysine. Octanoyl-[acp] + Lipoyl-carrier protein E2 <=> [Lipoyl-carrier protein E2]-N6-octanoyl-L-lysine + Acyl-carrier protein (R12427, EC 2.3.1.181). Catalysed by lipoyl(octanoyl) transferase: lipB (HifGL_001525).
2) [Lipoyl-carrier protein E2]-N6-octanoyl-L-lysine => Enzyme N6-(dihydrolipoyl)lysine. [Lipoyl-carrier protein E2]-N6-octanoyl-L-lysine + [Fe-S] cluster scaffold protein carrying a [4Fe-4S]2+ cluster + 2 S-Adenosyl-L-methionine + 2 Reduced [2Fe-2S] ferredoxin + 8 H+ <=> Enzyme N6-(dihydrolipoyl)lysine + [Fe-S] cluster scaffold protein + 2 Hydrogen sulfide + 4 Fe2+ + 2 L-Methionine + 2 5'-Deoxyadenosine + 2 Oxidized [2Fe-2S] ferredoxin (R12423, EC 2.8.1.8). Catalysed by lipoyl synthase: lipA (HifGL_001524).
3) From the substrate of step 1: Octanoyl-[acp] => [Glycine cleavage system H]-N6-octanoyl-L-lysine. Octanoyl-[acp] + Glycine cleavage system H <=> [Glycine cleavage system H]-N6-octanoyl-L-lysine + Acyl-carrier protein (R12428, EC 2.3.1.181). Catalysed by lipoyl(octanoyl) transferase: lipB.
4) [Glycine cleavage system H]-N6-octanoyl-L-lysine => Dihydrolipoylprotein. [Glycine cleavage system H]-N6-octanoyl-L-lysine + [Fe-S] cluster scaffold protein carrying a [4Fe-4S]2+ cluster + 2 S-Adenosyl-L-methionine + 2 Reduced [2Fe-2S] ferredoxin + 8 H+ <=> Dihydrolipoylprotein + [Fe-S] cluster scaffold protein + 2 Hydrogen sulfide + 4 Fe2+ + 2 L-Methionine + 2 5'-Deoxyadenosine + 2 Oxidized [2Fe-2S] ferredoxin (R12424, EC 2.8.1.8). Catalysed by lipoyl synthase: lipA.

Riboflavin biosynthesis, plants and bacteria, GTP => riboflavin/FMN/FAD (module M00125, partly present):
1) GTP => 2,5-Diamino-6-(5-phospho-D-ribosylamino)pyrimidin-4(3H)-one. GTP + 4 H2O <=> Formate + 2,5-Diamino-6-(5-phospho-D-ribosylamino)pyrimidin-4(3H)-one + 2 Orthophosphate (R00425, EC 3.5.4.25). Catalysed by GTP cyclohydrolase II: ribA (HifGL_001579).
2) 2,5-Diamino-6-(5-phospho-D-ribosylamino)pyrimidin-4(3H)-one => 5-Amino-6-(5'-phosphoribosylamino)uracil. 2,5-Diamino-6-(5-phospho-D-ribosylamino)pyrimidin-4(3H)-one + H2O <=> 5-Amino-6-(5'-phosphoribosylamino)uracil + Ammonia (R03459, EC 3.5.4.26). Catalysed by diaminohydroxyphosphoribosylaminopyrimidine deaminase / 5-amino-6-(5-phosphoribosylamino)uracil reductase: ribD (HifGL_000571).
3) 5-Amino-6-(5'-phosphoribosylamino)uracil => 5-Amino-6-(5'-phospho-D-ribitylamino)uracil. 5-Amino-6-(5'-phospho-D-ribitylamino)uracil + NADP+ <=> 5-Amino-6-(5'-phosphoribosylamino)uracil + NADPH + H+ (R03458, EC 1.1.1.193). Catalysed by diaminohydroxyphosphoribosylaminopyrimidine deaminase / 5-amino-6-(5-phosphoribosylamino)uracil reductase: ribD.
4) 5-Amino-6-(5'-phospho-D-ribitylamino)uracil => 5-Amino-6-(1-D-ribitylamino)uracil. Reaction R07280. No gene is listed for this step.
5) New starting compound: D-Ribulose 5-phosphate => L-3,4-Dihydroxybutan-2-one 4-phosphate. D-Ribulose 5-phosphate <=> L-3,4-Dihydroxybutan-2-one 4-phosphate + Formate (R07281, EC 4.1.99.12). Catalysed by 3,4-dihydroxy 2-butanone 4-phosphate synthase: ribB (HifGL_000439).
6) 5-Amino-6-(1-D-ribitylamino)uracil + L-3,4-Dihydroxybutan-2-one 4-phosphate => 6,7-Dimethyl-8-(D-ribityl)lumazine. 5-Amino-6-(1-D-ribitylamino)uracil + L-3,4-Dihydroxybutan-2-one 4-phosphate <=> 6,7-Dimethyl-8-(D-ribityl)lumazine + 2 H2O + Orthophosphate (R04457, EC 2.5.1.78). Catalysed by 6,7-dimethyl-8-ribityllumazine synthase: ribH (HifGL_001076).
7) 6,7-Dimethyl-8-(D-ribityl)lumazine => Riboflavin. 2 6,7-Dimethyl-8-(D-ribityl)lumazine <=> Riboflavin + 5-Amino-6-(1-D-ribitylamino)uracil (R00066, EC 2.5.1.9). Catalysed by riboflavin synthase: ribE (HifGL_001280).
8) Riboflavin => FMN. ATP + Riboflavin <=> ADP + FMN (R00549, EC 2.7.1.26). Catalysed by riboflavin kinase / FMN adenylyltransferase: ribF (HifGL_000589).
9) FMN => FAD. ATP + FMN <=> Diphosphate + FAD (R00161, EC 2.7.7.2). Catalysed by riboflavin kinase / FMN adenylyltransferase: ribF.

Menaquinone biosynthesis, chorismate (+ polyprenyl-PP) => menaquinol (module M00116, partly present):
1) Chorismate <=> Isochorismate (R01717, EC 5.4.4.2). Catalysed by menaquinone-specific isochorismate synthase: menF (HifGL_001788).
2) Isochorismate => 2-Succinyl-5-enolpyruvyl-6-hydroxy-3-cyclohexene-1-carboxylate. Isochorismate + 2-Oxoglutarate <=> 2-Succinyl-5-enolpyruvyl-6-hydroxy-3-cyclohexene-1-carboxylate + CO2 (R08165, EC 2.2.1.9). Catalysed by 2-succinyl-5-enolpyruvyl-6-hydroxy-3-cyclohexene-1-carboxylate synthase: menD (HifGL_001789).
3) 2-Succinyl-5-enolpyruvyl-6-hydroxy-3-cyclohexene-1-carboxylate => (1R,6R)-6-Hydroxy-2-succinylcyclohexa-2,4-diene-1-carboxylate. 2-Succinyl-5-enolpyruvyl-6-hydroxy-3-cyclohexene-1-carboxylate <=> (1R,6R)-6-Hydroxy-2-succinylcyclohexa-2,4-diene-1-carboxylate + Pyruvate (R08166, EC 4.2.99.20). Catalysed by 2-succinyl-6-hydroxy-2,4-cyclohexadiene-1-carboxylate synthase: menH (HifGL_001790).
4) (1R,6R)-6-Hydroxy-2-succinylcyclohexa-2,4-diene-1-carboxylate => 2-Succinylbenzoate. 2-Succinylbenzoate + H2O <=> (1R,6R)-6-Hydroxy-2-succinylcyclohexa-2,4-diene-1-carboxylate (R04031, EC 4.2.1.113). Catalysed by o-succinylbenzoate synthase: menC (HifGL_000594).
5) 2-Succinylbenzoate => 2-Succinylbenzoyl-CoA. ATP + 2-Succinylbenzoate + CoA <=> AMP + Diphosphate + 2-Succinylbenzoyl-CoA (R04030, EC 6.2.1.26). Catalysed by o-succinylbenzoate---CoA ligase: menE (HifGL_000878).
6) 2-Succinylbenzoyl-CoA => 1,4-Dihydroxy-2-naphthoyl-CoA. 2-Succinylbenzoyl-CoA <=> 1,4-Dihydroxy-2-naphthoyl-CoA + H2O (R07263, EC 4.1.3.36). Catalysed by naphthoate synthase: menB (HifGL_000593).
7) 1,4-Dihydroxy-2-naphthoyl-CoA => 1,4-Dihydroxy-2-naphthoate. 1,4-Dihydroxy-2-naphthoyl-CoA + H2O <=> 1,4-Dihydroxy-2-naphthoate + CoA (R07262, EC 3.1.2.28). Catalysed by 1,4-dihydroxy-2-naphthoyl-CoA hydrolase: HifGL_001464.
8) 1,4-Dihydroxy-2-naphthoate + all-trans-Polyprenyl diphosphate => Demethylmenaquinol. all-trans-Polyprenyl diphosphate + 1,4-Dihydroxy-2-naphthoate <=> Demethylmenaquinol + Diphosphate + CO2 (R10757, EC 2.5.1.74). Catalysed by 1,4-dihydroxy-2-naphthoate polyprenyltransferase: menA (HifGL_000340).
9) Demethylmenaquinol => Menaquinol. Reaction R09736. No gene is listed for this step.

De novo pyrimidine biosynthesis, glutamine (+ PRPP) => UMP (module M00051, partly present):
1) L-Glutamine => Carbamoyl phosphate. Reaction R00575. No gene is listed for this step.
2) Carbamoyl phosphate => N-Carbamoyl-L-aspartate. Reaction R01397. No gene is listed for this step.
3) N-Carbamoyl-L-aspartate => (S)-Dihydroorotate. Reaction R01993. No gene is listed for this step.
4) (S)-Dihydroorotate => Orotate. (S)-Dihydroorotate + Quinone <=> Orotate + Hydroquinone (R01868, EC 1.3.5.2). Catalysed by dihydroorotate dehydrogenase: pyrD (HifGL_001146).
5) Orotate + 5-Phospho-alpha-D-ribose 1-diphosphate => Orotidine 5'-phosphate. Orotidine 5'-phosphate + Diphosphate <=> Orotate + 5-Phospho-alpha-D-ribose 1-diphosphate (R01870, EC 2.4.2.10). Catalysed by orotate phosphoribosyltransferase: pyrE (HifGL_001799).
6) Orotidine 5'-phosphate => UMP. Orotidine 5'-phosphate <=> UMP + CO2 (R00965, EC 4.1.1.23). Catalysed by orotidine-5'-phosphate decarboxylase: pyrF (HifGL_000929).

C1-unit interconversion, prokaryotes (module M00140, partly present):
1) Tetrahydrofolate => 5,10-Methylenetetrahydrofolate. 5,10-Methylenetetrahydrofolate + Glycine + H2O <=> Tetrahydrofolate + L-Serine (R00945, EC 2.1.2.1). Catalysed by glycine hydroxymethyltransferase: glyA (HifGL_000089).
2) 5,10-Methylenetetrahydrofolate <=> 5,10-Methenyltetrahydrofolate. 5,10-Methylenetetrahydrofolate + NADP+ <=> 5,10-Methenyltetrahydrofolate + NADPH (R01220, EC 1.5.1.5). Catalysed by methylenetetrahydrofolate dehydrogenase (NADP+) / methenyltetrahydrofolate cyclohydrolase: folD (HifGL_001608).
3) 5,10-Methenyltetrahydrofolate <=> 10-Formyltetrahydrofolate. 5,10-Methenyltetrahydrofolate + H2O <=> 10-Formyltetrahydrofolate + H+ (R01655, EC 3.5.4.9). Catalysed by methylenetetrahydrofolate dehydrogenase (NADP+) / methenyltetrahydrofolate cyclohydrolase: folD.
4) 10-Formyltetrahydrofolate => Tetrahydrofolate. Reaction R00943. No gene is listed for this step.

Thiamine biosynthesis, archaea, AIR (+ NAD+) => TMP/TPP (module M00896, partly present):
1) Glycine + NAD+ => ADP-5-ethyl-4-methylthiazole-2-carboxylate. Reaction R12026. No gene is listed for this step.
2) ADP-5-ethyl-4-methylthiazole-2-carboxylate => 2-(2-Carboxy-4-methylthiazol-5-yl)ethyl phosphate. Reaction R10711. No gene is listed for this step.
3) New starting compound: Aminoimidazole ribotide => 4-Amino-2-methyl-5-(phosphooxymethyl)pyrimidine. Reaction R03472. No gene is listed for this step.
4) 4-Amino-2-methyl-5-(phosphooxymethyl)pyrimidine => 4-Amino-5-hydroxymethyl-2-methylpyrimidine diphosphate. ATP + 4-Amino-2-methyl-5-(phosphooxymethyl)pyrimidine <=> ADP + 4-Amino-5-hydroxymethyl-2-methylpyrimidine diphosphate (R04509, EC 2.7.4.7). Catalysed by hydroxymethylpyrimidine/phosphomethylpyrimidine kinase: thiD (HifGL_000123).
5) 4-Amino-5-hydroxymethyl-2-methylpyrimidine diphosphate + 2-(2-Carboxy-4-methylthiazol-5-yl)ethyl phosphate => Thiamin monophosphate. 4-Amino-5-hydroxymethyl-2-methylpyrimidine diphosphate + 2-(2-Carboxy-4-methylthiazol-5-yl)ethyl phosphate <=> Thiamin monophosphate + Diphosphate + CO2 (R10712, EC 2.5.1.3). Catalysed by thiamine-phosphate pyrophosphorylase: thiE (HifGL_000124).
6) Thiamin monophosphate => Thiamin diphosphate. ATP + Thiamin monophosphate <=> ADP + Thiamin diphosphate (R00617, EC 2.7.4.16). Catalysed by thiamine-monophosphate kinase: thiL (HifGL_001078).

Further reactions:
* Uroporphyrinogen III => Precorrin 2. 2 S-Adenosyl-L-methionine + Uroporphyrinogen III <=> 2 S-Adenosyl-L-homocysteine + Precorrin 2 (R03194, EC 2.1.1.107). Catalysed by uroporphyrin-III C-methyltransferase: HifGL_001613.
* L-Glutamate => L-Glutamyl-tRNA(Glu). tRNA(Glu) + L-Glutamate + ATP <=> L-Glutamyl-tRNA(Glu) + Diphosphate + AMP (R05578, EC 6.1.1.17). Catalysed by glutamyl-tRNA synthetase: gltX (HifGL_001797).
* Protoporphyrin => Heme. Protoporphyrin + Fe2+ <=> Heme + 2 H+ (R00310, EC 4.98.1.1). Catalysed by protoporphyrin/coproporphyrin ferrochelatase: hemH (HifGL_001465).
* Adenylyl-[sulfur-carrier protein] => Thiocarboxy-[sulfur-carrier protein]. [Enzyme]-S-sulfanylcysteine + Adenylyl-[sulfur-carrier protein] + Reduced acceptor <=> AMP + Thiocarboxy-[sulfur-carrier protein] + [Enzyme]-cysteine + Acceptor (R07461, EC 2.8.1.4). Catalysed by tRNA uracil 4-sulfurtransferase: thiI (HifGL_001190).
* Coproporphyrin III => Fe-coproporphyrin III. Fe-coproporphyrin III + 2 H+ <=> Coproporphyrin III + Fe2+ (R11329, EC 4.99.1.9). Catalysed by protoporphyrin/coproporphyrin ferrochelatase: hemH.
* D-Glucose 1-phosphate => UDP-glucose. UTP + D-Glucose 1-phosphate <=> Diphosphate + UDP-glucose (R00289, EC 2.7.7.9). Catalysed by UTP--glucose-1-phosphate uridylyltransferase: galU (HifGL_000487).
* 2-Oxo-3-hydroxy-4-phosphobutanoate <=> O-Phospho-4-hydroxy-L-threonine. O-Phospho-4-hydroxy-L-threonine + 2-Oxoglutarate <=> 2-Oxo-3-hydroxy-4-phosphobutanoate + L-Glutamate (R05085, EC 2.6.1.52). Catalysed by phosphoserine aminotransferase: serC (HifGL_001458).
* Pyridoxine phosphate => Pyridoxal phosphate. Pyridoxine phosphate + Oxygen <=> Hydrogen peroxide + Pyridoxal phosphate (R00278, EC 1.4.3.5). Catalysed by pyridoxamine 5'-phosphate oxidase: pdxH (HifGL_000069).
* L-Valine <=> 3-Methyl-2-oxobutanoic acid. L-Valine + 2-Oxoglutarate <=> 3-Methyl-2-oxobutanoic acid + L-Glutamate (R01214, EC 2.6.1.42). Catalysed by branched-chain amino acid aminotransferase: ilvE (HifGL_000895).
* 8-Amino-7-(carboxyamino)nonanoate => Dethiobiotin. 8-Amino-7-(carboxyamino)nonanoate + ATP <=> Dethiobiotin + ADP + Orthophosphate (R12934, EC 6.3.3.3). Catalysed by dethiobiotin synthetase: bioD2, bioD1.
* D-Ribose 5-phosphate + D-Glyceraldehyde 3-phosphate + L-Glutamine => Pyridoxal phosphate. D-Ribose 5-phosphate + D-Glyceraldehyde 3-phosphate + L-Glutamine <=> Pyridoxal phosphate + L-Glutamate + 3 H2O + Orthophosphate (R10089, EC 4.3.3.6). Catalysed by pyridoxal 5'-phosphate synthase pdxS subunit: pdxS (HifGL_000923); pyridoxal 5'-phosphate synthase pdxT subunit: pdxT (HifGL_000922).
* Chorismate => 4-Amino-4-deoxychorismate. Chorismate + L-Glutamine <=> 4-Amino-4-deoxychorismate + L-Glutamate (R01716, EC 2.6.1.85). Catalysed by para-aminobenzoate synthetase component II: HifGL_001454; para-aminobenzoate synthetase component I: HifGL_001455.
* 4-Amino-4-deoxychorismate => 4-Aminobenzoate. 4-Amino-4-deoxychorismate <=> 4-Aminobenzoate + Pyruvate (R05553, EC 4.1.3.38). Catalysed by 4-amino-4-deoxychorismate lyase: HifGL_001456.
* Phylloquinone => Phylloquinol. Phylloquinone + NADH + H+ <=> Phylloquinol + NAD+ (R03816, EC 1.6.5.2). Catalysed by NAD(P)H dehydrogenase (quinone): HifGL_001051.
* GTP => 7,8-Dihydroneopterin 3'-triphosphate. GTP + H2O <=> 7,8-Dihydroneopterin 3'-triphosphate + Formate (R00424, EC 3.5.4.16). Catalysed by GTP cyclohydrolase IA: folE.
* 4-Methyl-5-(2-phosphooxyethyl)thiazole + 4-Amino-5-hydroxymethyl-2-methylpyrimidine diphosphate => Thiamin monophosphate. 4-Amino-5-hydroxymethyl-2-methylpyrimidine diphosphate + 4-Methyl-5-(2-phosphooxyethyl)thiazole <=> Diphosphate + Thiamin monophosphate (R03223, EC 2.5.1.3). Catalysed by thiamine-phosphate pyrophosphorylase: thiE.
* Menaquinone => Menaquinol. Menaquinone + H+ + NADH <=> Menaquinol + NAD+ (R02964, EC 1.6.5.2). Catalysed by NAD(P)H dehydrogenase (quinone): HifGL_001051.
* NAD+ => NADP+. ATP + NAD+ <=> ADP + NADP+ (R00104, EC 2.7.1.23). Catalysed by NAD+ kinase: ppnK (HifGL_001571).
* Dihydrofolate <=> Folate. Dihydrofolate + NAD+ <=> Folate + NADH + H+ (R02235, EC 1.5.1.3). Catalysed by dihydrofolate reductase: folA.
* Folate => Tetrahydrofolate. Tetrahydrofolate + 2 NAD+ <=> Folate + 2 NADH + 2 H+ (R00937, EC 1.5.1.3). Catalysed by dihydrofolate reductase: folA.
* Tetrahydrofolate <=> THF-L-glutamate. ATP + Tetrahydrofolate + L-Glutamate <=> ADP + Orthophosphate + THF-L-glutamate (R00942, EC 6.3.2.17). Catalysed by dihydrofolate synthase / folylpolyglutamate synthase: folC.
* Folate => Tetrahydrofolate. Tetrahydrofolate + 2 NADP+ <=> Folate + 2 NADPH + 2 H+ (R00940, EC 1.5.1.3). Catalysed by dihydrofolate reductase: folA.
* Dihydrofolate <=> Folate. Dihydrofolate + NADP+ <=> Folate + NADPH + H+ (R02236, EC 1.5.1.3). Catalysed by dihydrofolate reductase: folA.
* Thiamine => 5-(2-Hydroxyethyl)-4-methylthiazole + 4-Amino-5-hydroxymethyl-2-methylpyrimidine. Thiamine + H2O <=> 4-Amino-5-hydroxymethyl-2-methylpyrimidine + 5-(2-Hydroxyethyl)-4-methylthiazole + H+ (R02133, EC 3.5.99.2). Catalysed by thiaminase (transcriptional activator TenA): HifGL_000121.
* 4-Amino-5-hydroxymethyl-2-methylpyrimidine => 4-Amino-2-methyl-5-(phosphooxymethyl)pyrimidine. ATP + 4-Amino-5-hydroxymethyl-2-methylpyrimidine <=> ADP + 4-Amino-2-methyl-5-(phosphooxymethyl)pyrimidine (R03471, EC 2.7.1.49). Catalysed by hydroxymethylpyrimidine/phosphomethylpyrimidine kinase: thiD.
* 5-(2-Hydroxyethyl)-4-methylthiazole => 4-Methyl-5-(2-phosphooxyethyl)thiazole. ATP + 5-(2-Hydroxyethyl)-4-methylthiazole <=> ADP + 4-Methyl-5-(2-phosphooxyethyl)thiazole (R04448, EC 2.7.1.50). Catalysed by hydroxyethylthiazole kinase: thiM (HifGL_000122).
* Enzyme N6-(dihydrolipoyl)lysine <=> Enzyme N6-(lipoyl)lysine. Enzyme N6-(dihydrolipoyl)lysine + NAD+ <=> Enzyme N6-(lipoyl)lysine + NADH + H+ (R07618, EC 1.8.1.4). Catalysed by dihydrolipoyl dehydrogenase: lpdA (HifGL_000936).
* Pyridoxal <=> Pyridoxal phosphate. ATP + Pyridoxal <=> ADP + Pyridoxal phosphate (R00174, EC 2.7.1.35). Catalysed by pyridoxine kinase: pdxY (HifGL_001735).
* L-Methionine => S-Adenosyl-L-methionine. Orthophosphate + Diphosphate + S-Adenosyl-L-methionine <=> ATP + L-Methionine + H2O (R00177, EC 2.5.1.6). Catalysed by S-adenosylmethionine synthetase: metK (HifGL_001428).
* Pyridoxine <=> Pyridoxine phosphate. ATP + Pyridoxine <=> ADP + Pyridoxine phosphate (R01909, EC 2.7.1.35). Catalysed by pyridoxine kinase: pdxY.
* L-Cysteine => [Enzyme]-S-sulfanylcysteine. [Enzyme]-cysteine + L-Cysteine <=> [Enzyme]-S-sulfanylcysteine + L-Alanine (R07460, EC 2.8.1.7). Catalysed by cysteine desulfurase: iscS (HifGL_001708).
* 7,8-Dihydrobiopterin => Tetrahydrobiopterin. Tetrahydrobiopterin + NADP+ <=> 7,8-Dihydrobiopterin + NADPH + H+ (R11765, EC 1.5.1.3). Catalysed by dihydrofolate reductase: folA.
* THF-polyglutamate <=> THF-polyglutamate. ATP + THF-polyglutamate(n) + L-Glutamate <=> ADP + Orthophosphate + THF-polyglutamate(n+1) (R04241, EC 6.3.2.17). Catalysed by dihydrofolate synthase / folylpolyglutamate synthase: folC.

Modules complete in this genome:
* Tetrahydrofolate biosynthesis, GTP => THF (M00126)
* Adenine ribonucleotide biosynthesis, IMP => ADP,ATP (M00049)
* Pyrimidine ribonucleotide biosynthesis, UMP => UDP/UTP,CDP/CTP (M00052)
* Coenzyme A biosynthesis, pantothenate => CoA (M00120)
* Biotin biosynthesis, pimeloyl-ACP/CoA => biotin (M00123)
* Pimeloyl-ACP biosynthesis, BioC-BioH pathway, malonyl-ACP => pimeloyl-ACP (M00572)
* Lipoic acid biosynthesis, plants and bacteria, octanoyl-ACP => dihydrolipoyl-E2/H (M00881)
* Molybdenum cofactor biosynthesis, GTP => molybdenum cofactor (M00880)
* Pyridoxal phosphate biosynthesis, R5P + glyceraldehyde-3P + glutamine => pyridoxal-P (M00916)
